A KEGG organism pathway
Organism: Rugamonas sp. DEMB1 (Prokaryotes > Bacteria > Betaproteobacteria > Rugamonas)
Genes are placed on KEGG's reference pathway by orthology. The organism may not use every step.

## Reaction sequence 1
(1) IMP => Xanthosine 5'-phosphate. IMP + NAD+ + H2O <=> Xanthosine 5'-phosphate + NADH + H+ (R01130, EC 1.1.1.205). Catalysed by IMP dehydrogenase: guaB (QC826_16120).
(2) Xanthosine 5'-phosphate => GMP. ATP + Xanthosine 5'-phosphate + Ammonia <=> AMP + Diphosphate + GMP (R01230, EC 6.3.5.2). Catalysed by GMP synthase (glutamine-hydrolysing): guaA (QC826_16115). Alternatively: ATP + Xanthosine 5'-phosphate + L-Glutamine + H2O <=> AMP + Diphosphate + GMP + L-Glutamate (R01231, EC 6.3.5.2). Catalysed by GMP synthase (glutamine-hydrolysing): guaA.
(3) GMP <=> GDP. ATP + GMP <=> ADP + GDP (R00332, EC 2.7.4.8). Catalysed by guanylate kinase: gmk (QC826_05585).
(4) GDP <=> GTP. ATP + GDP <=> ADP + GTP (R00330, EC 2.7.4.6). Catalysed by nucleoside-diphosphate kinase: ndk (QC826_07375).

## Reaction sequence 2
(1) UMP <=> UDP. ATP + UMP <=> ADP + UDP (R00158, EC 2.7.4.22). Catalysed by uridylate kinase: pyrH (QC826_16320).
(2) UDP <=> UTP. ATP + UDP <=> ADP + UTP (R00156, EC 2.7.4.6). Catalysed by nucleoside-diphosphate kinase: ndk.
(3) UTP => CTP. ATP + UTP + Ammonia <=> ADP + Orthophosphate + CTP (R00571, EC 6.3.4.2). Catalysed by CTP synthase: QC826_05940. Alternatively: ATP + UTP + L-Glutamine + H2O <=> ADP + Orthophosphate + CTP + L-Glutamate (R00573, EC 6.3.4.2). Catalysed by CTP synthase: QC826_05940.
(4) CTP <=> CDP. ATP + CDP <=> ADP + CTP (R00570, EC 2.7.4.6). Catalysed by nucleoside-diphosphate kinase: ndk.

## Reaction sequence 3
(1) ADP => dADP. dADP + Thioredoxin disulfide + H2O <=> Thioredoxin + ADP (R02017, EC 1.17.4.1). Catalysed by ribonucleoside-diphosphate reductase beta chain: QC826_02690.
(2) dADP <=> dATP. ATP + dADP <=> ADP + dATP (R01137, EC 2.7.4.6). Catalysed by nucleoside-diphosphate kinase: ndk.
(3) New starting compound: GDP => dGDP. dGDP + Thioredoxin disulfide + H2O <=> GDP + Thioredoxin (R02019, EC 1.17.4.1). Catalysed by ribonucleoside-diphosphate reductase beta chain: QC826_02690.
(4) dGDP <=> dGTP. ATP + dGDP <=> ADP + dGTP (R01857, EC 2.7.4.6). Catalysed by nucleoside-diphosphate kinase: ndk.
(5) New starting compound: CDP => dCDP. dCDP + Thioredoxin disulfide + H2O <=> Thioredoxin + CDP (R02024, EC 1.17.4.1). Catalysed by ribonucleoside-diphosphate reductase beta chain: QC826_02690.
(6) dCDP <=> dCTP. ATP + dCDP <=> ADP + dCTP (R02326, EC 2.7.4.6). Catalysed by nucleoside-diphosphate kinase: ndk.
(7) New starting compound: UDP <=> dUDP. dUDP + Thioredoxin disulfide + H2O <=> Thioredoxin + UDP (R02018, EC 1.17.4.1). Catalysed by ribonucleoside-diphosphate reductase beta chain: QC826_02690.
(8) dUDP <=> dUTP. ATP + dUDP <=> ADP + dUTP (R02331, EC 2.7.4.6). Catalysed by nucleoside-diphosphate kinase: ndk.

## Reaction sequence 4
(1) UDP <=> dUDP. Reaction R02018 (QC826_02690), as in step 7 of reaction sequence 3.
(2) dUDP <=> dUTP. Reaction R02331 (ndk), as in step 8 of reaction sequence 3.
(3) dUTP => dUMP. dUTP + H2O <=> dUMP + Diphosphate (R02100, EC 3.6.1.23). Catalysed by dUTP diphosphatase: dut (QC826_05120).
(4) dUMP => dTMP. dUMP + 5,10-Methylenetetrahydrofolate <=> Dihydrofolate + dTMP (R02101, EC 2.1.1.45). Catalysed by thymidylate synthase: QC826_14985, QC826_29390.
(5) dTMP => dTDP. ATP + dTMP <=> ADP + dTDP (R02094, EC 2.7.4.9). Catalysed by dTMP kinase: tmk (QC826_13980).
(6) dTDP <=> dTTP. ATP + dTDP <=> ADP + dTTP (R02093, EC 2.7.4.6). Catalysed by nucleoside-diphosphate kinase: ndk.

## Reaction sequence 5 (genes listed for only part of it)
(1) AMP => IMP. Reaction R00181. No gene is listed for this step.
(2) IMP => Inosine. IMP + H2O <=> Inosine + Orthophosphate (R01126, EC 3.1.3.5). Catalysed by 5'-nucleotidase: QC826_11565, QC826_23955.
(3) From the substrate of step 1: AMP => Adenosine. AMP + H2O <=> Adenosine + Orthophosphate (R00183, EC 3.1.3.5). Catalysed by 5'-nucleotidase: QC826_11565, QC826_23955.
(4) Adenosine => Inosine. Adenosine + H2O <=> Inosine + Ammonia (R01560, EC 3.5.4.4). Catalysed by purine-nucleoside/S-methyl-5'-thioadenosine phosphorylase / adenosine deaminase: pgeF (QC826_11425).
(5) Inosine <=> Hypoxanthine. Inosine + Orthophosphate <=> Hypoxanthine + alpha-D-Ribose 1-phosphate (R01863, EC 2.4.2.1). Catalysed by purine-nucleoside/S-methyl-5'-thioadenosine phosphorylase / adenosine deaminase: pgeF; purine/pyrimidine-nucleoside phosphorylase: QC826_20860.
(6) Hypoxanthine => Xanthine. Reaction R01768 or R01769. No gene is listed for this step.
(7) Xanthine => Urate. Reaction R02103 or R02107. No gene is listed for this step.

## Reaction sequence 6 (genes listed for only part of it)
(1) IMP => N6-(1,2-Dicarboxyethyl)-AMP. GTP + IMP + L-Aspartate <=> GDP + Orthophosphate + N6-(1,2-Dicarboxyethyl)-AMP (R01135, EC 6.3.4.4). Catalysed by adenylosuccinate synthase: QC826_07445.
(2) N6-(1,2-Dicarboxyethyl)-AMP => AMP. Reaction R01083. No gene is listed for this step.
(3) AMP <=> ADP. ATP + AMP <=> 2 ADP (R00127, EC 2.7.4.3). Catalysed by adenylate kinase: adk (QC826_21540).
(4) ADP <=> ATP. ATP + NDP <=> ADP + Nucleoside triphosphate (R00331, EC 2.7.4.6). Catalysed by nucleoside-diphosphate kinase: ndk.

## Reaction sequence 7 (genes listed for only part of it)
(1) GMP => Guanosine. GMP + H2O <=> Guanosine + Orthophosphate (R01227, EC 3.1.3.5). Catalysed by 5'-nucleotidase: QC826_11565, QC826_23955.
(2) Guanosine <=> Guanine. Guanosine + Orthophosphate <=> Guanine + alpha-D-Ribose 1-phosphate (R02147, EC 2.4.2.1). Catalysed by purine-nucleoside/S-methyl-5'-thioadenosine phosphorylase / adenosine deaminase: pgeF; purine/pyrimidine-nucleoside phosphorylase: QC826_20860.
(3) Guanine => Xanthine. Guanine + H2O <=> Xanthine + Ammonia (R01676, EC 3.5.4.3). Catalysed by guanine deaminase: guaD (QC826_14300), guaD (QC826_23970).
(4) Xanthine => Urate. Reaction R02103 or R02107. No gene is listed for this step.

## Further reactions
* Adenine => Hypoxanthine. Adenine + H2O <=> Hypoxanthine + Ammonia (R01244, EC 3.5.4.2). Catalysed by adenine deaminase: QC826_05190.
* Hypoxanthine => IMP. IMP + Diphosphate <=> Hypoxanthine + 5-Phospho-alpha-D-ribose 1-diphosphate (R01132, EC 2.4.2.8). Catalysed by hypoxanthine phosphoribosyltransferase: QC826_28890.
* dGTP => Deoxyguanosine. dGTP + H2O <=> Deoxyguanosine + Triphosphate (R01856, EC 3.1.5.1). Catalysed by dGTPase: QC826_27020.
* dGMP => Deoxyguanosine. dGMP + H2O <=> Deoxyguanosine + Orthophosphate (R01968, EC 3.1.3.5). Catalysed by 5'-nucleotidase: QC826_11565, QC826_23955.
* Guanine => GMP. GMP + Diphosphate <=> Guanine + 5-Phospho-alpha-D-ribose 1-diphosphate (R01229, EC 2.4.2.8). Catalysed by hypoxanthine phosphoribosyltransferase: QC826_28890.
* dGMP <=> dGDP. ATP + dGMP <=> ADP + dGDP (R02090, EC 2.7.4.8). Catalysed by guanylate kinase: gmk.
* Cytosine => Uracil. Cytosine + H2O <=> Uracil + Ammonia (R00974, EC 3.5.4.1). Catalysed by cytosine/creatinine deaminase: QC826_04340.
* Uracil => UMP. UMP + Diphosphate <=> Uracil + 5-Phospho-alpha-D-ribose 1-diphosphate (R00966, EC 2.4.2.9). Catalysed by uracil phosphoribosyltransferase: upp (QC826_12200); pyrimidine operon attenuation protein / uracil phosphoribosyltransferase: pyrR (QC826_02880).
* UMP => Uridine. UMP + H2O <=> Uridine + Orthophosphate (R00963, EC 3.1.3.5). Catalysed by 5'-nucleotidase: QC826_11565, QC826_23955.
* Uridine => UMP. ATP + Uridine <=> ADP + UMP (R00964, EC 2.7.1.48). Catalysed by uridine kinase: udk (QC826_22810).
* Uridine => UMP. GTP + Uridine <=> GDP + UMP (R00968, EC 2.7.1.48). Catalysed by uridine kinase: udk.
* Uridine <=> Uracil. Uridine + Orthophosphate <=> Uracil + alpha-D-Ribose 1-phosphate (R01876, EC 2.4.2.2). Catalysed by purine/pyrimidine-nucleoside phosphorylase: QC826_20860.
* CMP => Cytidine. CMP + H2O <=> Cytidine + Orthophosphate (R00511, EC 3.1.3.5). Catalysed by 5'-nucleotidase: QC826_11565, QC826_23955.
* Cytidine => CMP. ATP + Cytidine <=> ADP + CMP (R00513, EC 2.7.1.48). Catalysed by uridine kinase: udk.
* CMP <=> CDP. ATP + CMP <=> ADP + CDP (R00512, EC 2.7.4.25). Catalysed by CMP/dCMP kinase: cmk (QC826_21850).
* Cytidine => CMP. GTP + Cytidine <=> GDP + CMP (R00517, EC 2.7.1.48). Catalysed by uridine kinase: udk.
* Cytidine => Uridine. Cytidine + H2O <=> Uridine + Ammonia (R01878, EC 3.5.4.5). Catalysed by cytidine deaminase: QC826_23805.
* Cytidine <=> Cytosine. Cytidine + Orthophosphate <=> Cytosine + alpha-D-Ribose 1-phosphate (R02296, EC 2.4.2.2). Catalysed by purine/pyrimidine-nucleoside phosphorylase: QC826_20860.
* dCTP => dCMP. dCTP + H2O <=> dCMP + Diphosphate (R01668, EC 3.6.1.12). Catalysed by dCTP diphosphatase: QC826_25990.
* dUMP => dUDP. ATP + dUMP <=> ADP + dUDP (R02098, EC 2.7.4.9). Catalysed by dTMP kinase: tmk.
* dUMP => Deoxyuridine. dUMP + H2O <=> Deoxyuridine + Orthophosphate (R02102, EC 3.1.3.5). Catalysed by 5'-nucleotidase: QC826_11565, QC826_23955.
* Deoxyuridine => dUMP. ATP + Deoxyuridine <=> ADP + dUMP (R02099, EC 2.7.1.21). Catalysed by thymidine kinase: QC826_10950.
* dCMP => Deoxycytidine. dCMP + H2O <=> Deoxycytidine + Orthophosphate (R01664, EC 3.1.3.5). Catalysed by 5'-nucleotidase: QC826_11565, QC826_23955.
* dCMP <=> dCDP. ATP + dCMP <=> ADP + dCDP (R01665, EC 2.7.4.25). Catalysed by CMP/dCMP kinase: cmk.
* Deoxycytidine => Deoxyuridine. Deoxycytidine + H2O <=> Deoxyuridine + Ammonia (R02485, EC 3.5.4.5). Catalysed by cytidine deaminase: QC826_23805.
* dCTP => dUTP. dCTP + H2O <=> dUTP + Ammonia (R02325, EC 3.5.4.13). Catalysed by dCTP deaminase: dcd (QC826_15075).
* dTMP => Thymidine. dTMP + H2O <=> Thymidine + Orthophosphate (R01569, EC 3.1.3.5). Catalysed by 5'-nucleotidase: QC826_11565, QC826_23955.
* Thymidine => dTMP. ATP + Thymidine <=> ADP + dTMP (R01567, EC 2.7.1.21). Catalysed by thymidine kinase: QC826_10950.
* Thymidine <=> Thymine. Thymidine + Orthophosphate <=> Thymine + 2-Deoxy-D-ribose 1-phosphate (R01570, EC 2.4.2.2, 2.4.2.4). Catalysed by thymidine phosphorylase: deoA (QC826_23810); purine/pyrimidine-nucleoside phosphorylase: QC826_20860.
* dTTP => dTMP. dTTP + H2O <=> dTMP + Diphosphate (R11323, EC 3.6.1.-). Catalysed by nucleoside triphosphate pyrophosphatase: QC826_03900.
* Adenosine <=> AMP. ATP + Adenosine <=> ADP + AMP (R00185, EC 2.7.1.20). Catalysed by adenosine kinase: QC826_02715.
* Adenosine <=> Adenine. Adenosine + Orthophosphate <=> Adenine + alpha-D-Ribose 1-phosphate (R01561, EC 2.4.2.1). Catalysed by purine-nucleoside/S-methyl-5'-thioadenosine phosphorylase / adenosine deaminase: pgeF; purine/pyrimidine-nucleoside phosphorylase: QC826_20860.
* Xanthine => Xanthosine 5'-phosphate. Xanthosine 5'-phosphate + Diphosphate <=> Xanthine + 5-Phospho-alpha-D-ribose 1-diphosphate (R02142, EC 2.4.2.8). Catalysed by hypoxanthine phosphoribosyltransferase: QC826_28890.
* Xanthosine 5'-phosphate => Xanthosine. Xanthosine 5'-phosphate + H2O <=> Xanthosine + Orthophosphate (R02719, EC 3.1.3.5). Catalysed by 5'-nucleotidase: QC826_11565, QC826_23955.
* Xanthosine <=> Xanthine. Xanthosine + Orthophosphate <=> Xanthine + alpha-D-Ribose 1-phosphate (R02297, EC 2.4.2.1). Catalysed by purine/pyrimidine-nucleoside phosphorylase: QC826_20860.
* ATP => dATP. ATP + Formate <=> dATP + CO2 + H2O (R11634, EC 1.1.98.6). Catalysed by ribonucleoside-triphosphate reductase (formate): QC826_11920.
* GTP => dGTP. GTP + Formate <=> dGTP + CO2 + H2O (R11633, EC 1.1.98.6). Catalysed by ribonucleoside-triphosphate reductase (formate): QC826_11920.
* UTP => UMP. UTP + H2O <=> UMP + Diphosphate (R00662, EC 3.6.1.-). Catalysed by nucleoside triphosphate pyrophosphatase: QC826_03900; UTP pyrophosphatase: QC826_19125.
* UTP => dUTP. UTP + Formate <=> dUTP + CO2 + H2O (R11635, EC 1.1.98.6). Catalysed by ribonucleoside-triphosphate reductase (formate): QC826_11920.
* CTP => CMP. CTP + H2O <=> CMP + Diphosphate (R00515, EC 3.6.1.-). Catalysed by nucleoside triphosphate pyrophosphatase: QC826_03900.
* CTP => dCTP. CTP + Formate <=> dCTP + CO2 + H2O (R11636, EC 1.1.98.6). Catalysed by ribonucleoside-triphosphate reductase (formate): QC826_11920.
* XTP => Xanthosine 5'-phosphate. XTP + H2O <=> Xanthosine 5'-phosphate + Diphosphate (R02720, EC 3.6.1.66). Catalysed by XTP/dITP diphosphohydrolase: rdgB (QC826_05620).
* dIDP <=> dITP. ATP + dIDP <=> ADP + dITP (R03530, EC 2.7.4.6). Catalysed by nucleoside-diphosphate kinase: ndk.
* dITP => 2'-Deoxyinosine 5'-phosphate. dITP + H2O <=> 2'-Deoxyinosine 5'-phosphate + Diphosphate (R03531, EC 3.6.1.66). Catalysed by XTP/dITP diphosphohydrolase: rdgB.
* 2'-Deoxyinosine 5'-phosphate => Deoxyinosine. 2'-Deoxyinosine 5'-phosphate + H2O <=> Deoxyinosine + Orthophosphate (R12958, EC 3.1.3.5). Catalysed by 5'-nucleotidase: QC826_11565, QC826_23955.
* IDP <=> ITP. ATP + IDP <=> ADP + ITP (R00722, EC 2.7.4.6). Catalysed by nucleoside-diphosphate kinase: ndk.
* dAMP <=> dADP. ATP + dAMP <=> ADP + dADP (R01547, EC 2.7.4.3). Catalysed by adenylate kinase: adk.
* dAMP => Deoxyadenosine. dAMP + H2O <=> Deoxyadenosine + Orthophosphate (R02088, EC 3.1.3.5). Catalysed by 5'-nucleotidase: QC826_11565, QC826_23955.

Name of this pathway: Nucleotide metabolism - Rugamonas sp. DEMB1
KEGG pathway rug01232
Class: Pathway map

## Modules complete in this genome
* Guanine ribonucleotide biosynthesis, IMP => GDP,GTP (M00050)
* Pyrimidine ribonucleotide biosynthesis, UMP => UDP/UTP,CDP/CTP (M00052)
